# beta-Alanine metabolism - Chryseobacterium sp. JV274
KEGG pathway chrj00410
Organism: Chryseobacterium sp. JV274 (Prokaryotes > Bacteria > Bacteroidota > Chryseobacterium)
Derived from the reference map by orthology, which does not show that the pathway is active here.
Class: Metabolism > Metabolism of other amino acids

Reactions:
  3-Oxopropanoate => Acetyl-CoA. 3-Oxopropanoate + CoA + NAD+ <=> Acetyl-CoA + CO2 + NADH + H+ (R00705, EC 1.2.1.18, 1.2.1.27). Catalysed by malonate-semialdehyde dehydrogenase (acetylating) / methylmalonate-semialdehyde dehydrogenase: mmsA (CHRYMOREF3P_4847).
  3-Oxopropanoate => Acetyl-CoA. 3-Oxopropanoate + CoA + NADP+ <=> Acetyl-CoA + CO2 + NADPH + H+ (R00706, EC 1.2.1.18). Catalysed by malonate-semialdehyde dehydrogenase (acetylating) / methylmalonate-semialdehyde dehydrogenase: mmsA.
  beta-Alanine => Pantothenate. ATP + (R)-Pantoate + beta-Alanine <=> AMP + Diphosphate + Pantothenate (R02473, EC 6.3.2.1). Catalysed by pantoate--beta-alanine ligase: panC (CHRYMOREF3P_3768).
  L-Aspartate => beta-Alanine. L-Aspartate <=> beta-Alanine + CO2 (R00489, EC 4.1.1.11). Catalysed by aspartate 1-decarboxylase: panD (CHRYMOREF3P_1976).
  3-Aminopropanal => beta-Alanine. 3-Aminopropanal + NAD+ + H2O <=> beta-Alanine + NADH + H+ (R00904, EC 1.2.1.3). Catalysed by aldehyde dehydrogenase (NAD+): aldH (CHRYMOREF3P_0745), mdlD (CHRYMOREF3P_1489), ald (CHRYMOREF3P_4856).
  4-Aminobutyraldehyde => 4-Aminobutanoate. 4-Aminobutyraldehyde + NAD+ + H2O <=> 4-Aminobutanoate + NADH + H+ (R02549, EC 1.2.1.3). Catalysed by aldehyde dehydrogenase (NAD+): aldH, mdlD, ald.
